One subsystem of universal_model_io (krotlkpt/D_glgC_FBA), a genome-scale metabolic model of an organism or community that the file does not name: 82 reactions.
The model file names no subsystems; reactions are grouped by the subsystem or pathway that their identifiers have in BiGG, VMH, KEGG or MetaCyc, so a group may be only a fragment of its pathway.

reaction | equation | compartment | EC | gene rule | PMID
Glucosylglycerol-phosphate synthase | ADPglucose C16H23N5O15P2 + Glycerol 3-phosphate => ADP C10H12N5O10P2 + 2-(beta-D-Glucosyl)-sn-glycerol 3-phosphate + H+ | cytosol | 2.4.1.213 | - | -
Glucosylglycerol 3-phosphatase | 2-(beta-D-Glucosyl)-sn-glycerol 3-phosphate + H2O => 2-(beta-D-Glucosyl)-sn-glycerol + Phosphate | cytosol | 3.1.3.69 | - | -
Alpha-amylase, extracellular (glygn2 -> glygn4) | Glycogen, structure 2 (glycogenin-1,6-{7[1,4-Glc], 4[1,4-Glc]}) + 8 H2O => 8 D-Glucose + Glycogen, structure 4 (glycogenin-1,6-{2[1,4-Glc], [1,4-Glc]}) | extracellular space | - | - | -
Oligo-1,6-glucosidase (glygn4 -> glygn5), extracellular | Glycogen, structure 4 (glycogenin-1,6-{2[1,4-Glc], [1,4-Glc]}) + H2O => D-Glucose + Glycogen, structure 5 (glycogenin-2[1,4-Glc]) | extracellular space | - | - | -
Glucoamylase, extracellular (glygn5 -> malt) | Glycogen, structure 5 (glycogenin-2[1,4-Glc]) + H2O => Tyr-194 of apo-glycogenin protein (primer for glycogen synthesis) + Maltose C12H22O11 | extracellular space | - | - | -
Alpha-glucosidase, extracellular | H2O + Maltose C12H22O11 => 2 D-Glucose | extracellular space | 3.2.1.20 | - | -
Maltodextrin glucosidase (maltotriose), lysosome | H2O + Maltotriose C18H32O16 => D-Glucose + Maltose C12H22O11 | compartment l | 3.2.1.20 | - | -
Alpha-glucosidase, lysosomal | H2O + Maltose C12H22O11 => 2 D-Glucose | compartment l | 3.2.1.20 | - | -
Beta-glucosidase | Cellobiose + H2O => 2 D-Glucose | cytosol | 3.2.1.21, 3.2.1.74 | - | -
UDPglucose:D-glucose-6-phosphate 1-alpha-D-glucosyltransferase, nucleus | Alpha-D-glucose 6 phosphate + UDPglucose => H+ + Alpha,alpha'-Trehalose 6-phosphate + UDP C9H11N2O12P2 | nucleus | 2.4.1.15 | - | -
UDP-glucuronate 4-epimerase | UDP-D-glucuronate => UDPgalacturonate | cytosol | 5.1.3.6 | - | -
Alpha-Amylase | Maltodecaose + H2O => Maltononaose + D-Glucose | extracellular space | - | - | -
Alpha-Amylase | Maltononaose + 2 H2O => Maltoheptaose + 2 D-Glucose | extracellular space | - | - | -
Alpha-Amylase | Maltoheptaose + H2O => Maltohexaose + D-Glucose | extracellular space | - | - | -
Alpha-Amylase | Maltohexaose + H2O => Maltopentaose + D-Glucose | extracellular space | - | - | -
Alpha-Amylase | Maltopentaose + H2O => Maltotetraose + D-Glucose | extracellular space | - | - | -
Alpha-Amylase | Maltotetraose + H2O => D-Glucose + Maltotriose C18H32O16 | extracellular space | - | - | -
Maltodextrin glucosidase (maltotriose), extracellular | H2O + Maltotriose C18H32O16 => D-Glucose + Maltose C12H22O11 | extracellular space | 3.2.1.20 | - | -
MNXR87084 | ADPglucose C16H23N5O15P2 => 1,4-alpha-D-glucan + ADP C10H12N5O10P2 + H+ | cytosol | - | - | -
MNXR86764 | 2 1,4-alpha-D-glucan + H2O => Trehalose | cytosol | - | - | -
Alpha,alpha-trehalase (glc-B) | H2O + Trehalose => 2 D-Glucose | cytosol | 3.2.1.28 | - | -
Alpha,alpha-trehalase (glc-A) | H2O + Trehalose => 2 Alpha-D-glucose | cytosol | 3.2.1.20, 3.2.1.28 | - | -
MNXR80417 | 1,4-alpha-D-glucan => Glycogen C6H10O5 | cytosol | - | - | -
GLGP | 1,4-alpha-D-glucan + Glycogen C6H10O5 + 2 Phosphate => 2 D-Glucose 1-phosphate | cytosol | - | - | -
Glucose-1,6-bisphosphate synthase | 3-Phospho-D-glyceroyl phosphate + D-Glucose 1-phosphate => 3-Phospho-D-glycerate + D Glucose 1 6 bisphosphate C6H10O12P2 + H+ | cytosol | - | - | -
3-Phospho-D-Glyceroyl-Phosphate:Alpha-D-Glucose-1-Phosphate 6-Phosphotransferase | 3-Phospho-D-glyceroyl phosphate + D-Glucose 1-phosphate => 3-Phospho-D-glycerate + D-Glucose 1,6-Bisphosphate | cytosol | - | - | -
6PHBG_2 | Cellobiose 6 phosphate C12H21O14P + H2O => D-Glucose 6-phosphate + D-Glucose + 2 H+ | cytosol | - | - | -
Trehalose-6-phosphate synthase/phosphatase | D-Glucose 6-phosphate + H2O + UDPglucose => H+ + Phosphate + Trehalose + UDP C9H11N2O12P2 | cytosol | - | - | -
ESCHL | Esculin + H2O => Esculetin + D-Glucose | cytosol | - | - | -
Endo 1 3 beta glucan glucohydrase | 1 3 beta D Glucan C6H10O5 + H2O => D-Glucose | cytosol | - | - | -
Exo 1 3 beta glucan glucohydrase | 1 3 beta D Glucan C6H10O5 + H2O => D-Glucose | extracellular space | - | - | -
Alpha,alpha-trehalase | H2O + Trehalose => 2 D-Glucose | extracellular space | 3.2.1.28 | - | -
Beta-glucoside kinase | ATP C10H12N5O13P3 + Cellobiose + H2O => ADP C10H12N5O10P2 + D-Glucose 6-phosphate + D-Glucose + H+ | cytosol | - | - | -
Alpha-amylase, extracellular (strch1 -> strch2) | 8 H2O + Starch, structure 1 (1,6-{7[1,4-Glc], 4[1,4-Glc]}) => 8 D-Glucose + Starch, structure 2 (1,6-{2[1,4-Glc], [1,4-Glc]}) | extracellular space | - | - | -
Oligo-1,6-glucosidase (strch2 ->strch3), extracellular | H2O + Starch, structure 2 (1,6-{2[1,4-Glc], [1,4-Glc]}) => D-Glucose + Maltose C12H22O11 | extracellular space | - | - | -
UDP-glucose glucophosphohydrolase | H2O + UDPglucose => D-Glucose 1-phosphate + 2 H+ + UMP C9H11N2O9P | cytosol | 3.6.1.45, 3.6.1.8, 3.6.1.9 | - | -
ATP:D-fructose 6-phosphotransferase, chloroplast | ATP C10H12N5O13P3 + Beta-D-fructose => ADP C10H12N5O10P2 + Beta-D-Fructose 6-phosphate + H+ | chloroplast | 2.7.1.1, 2.7.1.4 | - | -
Sucrose alpha-glucohydrolase | H2O + Sucrose C12H22O11 => Alpha-D-glucose + Beta-D-fructose | cytosol | 3.2.1.20, 3.2.1.26, 3.2.1.48 | - | -
ATP:D-fructose 6-phosphotransferase | ATP C10H12N5O13P3 + Beta-D-fructose => ADP C10H12N5O10P2 + Beta-D-Fructose 6-phosphate + H+ | cytosol | 2.7.1.1, 2.7.1.4 | - | -
UDP-glucose:D-fructose-6-phosphate 2-alpha-D-glucosyltransferase | Beta-D-Fructose 6-phosphate + UDPglucose => H+ + Sucrose 6-phosphate + UDP C9H11N2O12P2 | cytosol | 2.4.1.14 | - | -
FFSD_2 | H2O + Sucrose 6-phosphate => Beta-D-fructose + D-Glucose 6-phosphate | cytosol | - | - | -
Beta-fructofuranosidase | H2O + Sucrose 6-phosphate => Beta-D-fructose + Alpha-D-glucose 6 phosphate | cytosol | 3.2.1.26 | - | -
UDPglucose:D-glucose-6-phosphate 1-alpha-D-glucosyltransferase | Alpha-D-glucose 6 phosphate + UDPglucose => H+ + Alpha,alpha'-Trehalose 6-phosphate + UDP C9H11N2O12P2 | cytosol | 2.4.1.15 | - | -
Beta-fructofuranosidase | H2O + Alpha,alpha'-Trehalose 6-phosphate => D-Fructose + D-Glucose 6-phosphate | cytosol | - | - | -
RE0944 | H2O + Maltoheptaose => D-Fructose + Maltohexaose | cytosol | - | - | -
RE0935 | H2O + Maltohexaose => D-Fructose + Maltopentaose | cytosol | - | - | -
RE0926 | H2O + Maltopentaose => D-Fructose + Maltotetraose | cytosol | - | - | -
Alpha-Amylase | H2O + Maltotetraose => D-Fructose + Maltotriose C18H32O16 | cytosol | - | - | -
Alpha-Amylase | H2O + Maltotriose C18H32O16 => D-Fructose + Maltose C12H22O11 | cytosol | - | - | -
Maltose phosphorylase | Maltose C12H22O11 + Phosphate => Beta D Glucose 1 phosphate C6H11O9P + D-Glucose | cytosol | 2.4.1.8 | - | -
PGMT_2 | Beta D Glucose 1 phosphate C6H11O9P => D-Glucose 6-phosphate | cytosol | - | - | -
RXN-12960 | ATP C10H12N5O13P3 + Maltose C12H22O11 => ADP C10H12N5O10P2 + H+ + Alpha-maltose 1-phosphate | cytosol | - | - | -
GLGE | Alpha-maltose 1-phosphate => 2 1,4-alpha-D-glucan + Phosphate | cytosol | - | - | -
Maltosyltransferase  4 units specific | 2 Alpha-maltose 1-phosphate => Glycogen 4 units linear glucan + 2 Phosphate | cytosol | - | - | -
1 4 alpha glucan branching enzyme  glyg4n   bglyg4n | Glycogen 4 units linear glucan => Branching glycogen 4 units | cytosol | - | - | -
Glycogen phosphorylase  4 units | Branching glycogen 4 units + 4 Phosphate => 4 D-Glucose 1-phosphate | cytosol | - | - | -
Glycogen debranching enzyme  bglyg4n   glyg4n | Branching glycogen 4 units => Glycogen 4 units linear glucan | cytosol | - | - | -
Glycogen phosphorylase  4 units | Glycogen 4 units linear glucan + 4 Phosphate => 4 D-Glucose 1-phosphate | cytosol | - | - | -
Isoamylase | Branching glycogen 4 units + H2O => Maltotetraose | cytosol | - | - | -
Alpha glucosidase | H2O + Maltose C12H22O11 => 2 D-Glucose | cytosol | 3.2.1.20 | - | -
Alpha-Amylase | H2O + Maltose C12H22O11 => 2 D-Fructose | cytosol | - | - | -
MNXR86162 | Maltose C12H22O11 + Phosphate => H2O + Maltose 6'-phosphate | cytosol | - | - | -
Maltose 6  phosphate glucosidase | H2O + Maltose 6'-phosphate => D-Glucose 6-phosphate + D-Glucose | cytosol | 3.2.1.122 | - | -
Alpha-Amylase | H2O + Maltoheptaose => D-Glucose + Maltohexaose | extracellular space | 3.2.1.20 | - | -
Alpha-Amylase | H2O + Maltohexaose => D-Glucose + Maltopentaose | extracellular space | 3.2.1.20 | - | -
Alpha-Amylase | H2O + Maltopentaose => D-Glucose + Maltotetraose | extracellular space | 3.2.1.20, 3.2.1.74 | - | -
Alpha-Amylase | H2O + Maltotetraose => D-Glucose + Maltotriose C18H32O16 | extracellular space | - | - | -
Alpha-Amylase | Maltodecaose + H2O => Maltononaose + D-Fructose | cytosol | - | - | -
Alpha-Amylase | Maltononaose + 2 H2O => Maltoheptaose + 2 D-Fructose | cytosol | - | - | -
Alpha-Amylase | Maltoheptaose + H2O => Maltohexaose + D-Fructose | cytosol | - | - | -
Alpha-Amylase | Maltohexaose + H2O => Maltopentaose + D-Fructose | cytosol | - | - | -
Alpha-Amylase | Maltopentaose + H2O => Maltotetraose + D-Fructose | cytosol | - | - | -
Alpha-Amylase | Maltotetraose + H2O => D-Fructose + Maltotriose C18H32O16 | cytosol | - | - | -
UDPglucose pyrophosphohydrolase Pyrimidine metabolism / Starch and sucrose metabolism EC:3.6.1.45 | H2O + UDPglucose => D-Glucose 1-phosphate + 2 H+ + UMP C9H11N2O9P | extracellular space | 3.6.1.45, 3.6.1.8, 3.6.1.9 | - | -
Glycogen synthase  ADPGlc   4 units | 4 ADPglucose C16H23N5O15P2 => 4 ADP C10H12N5O10P2 + Glycogen 4 units linear glucan + 4 H+ | cytosol | - | - | -
Glycogen debranching enzyme | Phosphorylase-limit dextrin (glycogenin-1,6{4[1,4-Glc], 4[1,4-Glc]}) + H2O => D-Glucose + Glycogen, structure 3 (glycogenin-7[1,4-Glc]) | cytosol | - | - | -
Glycogen phosphorylase (amyls -> glc-D) | Glycogen, structure 3 (glycogenin-7[1,4-Glc]) + 7 H2O => Tyr-194 of apo-glycogenin protein (primer for glycogen synthesis) + 7 D-Glucose | cytosol | - | - | -
Glycogenin self-glucosylation | Tyr-194 of apo-glycogenin protein (primer for glycogen synthesis) + 8 UDPglucose => Primed glycogenin (glycogenin-8[1,4-Glc]) + 8 H+ + 8 UDP C9H11N2O12P2 | cytosol | - | - | -
Glycogen synthase (ggn -> glygn1) | Primed glycogenin (glycogenin-8[1,4-Glc]) + 3 UDPglucose => Glycogen, structure 1 (glycogenin-11[1,4-Glc]) + 3 H+ + 3 UDP C9H11N2O12P2 | cytosol | - | - | -
1,4-alpha-glucan branching enzyme (glygn1 -> glygn2) | Glycogen, structure 1 (glycogenin-11[1,4-Glc]) => Glycogen, structure 2 (glycogenin-1,6-{7[1,4-Glc], 4[1,4-Glc]}) | cytosol | - | - | -
Glycogen phosphorylase (glygn2 -> dxtrn) | Glycogen, structure 2 (glycogenin-1,6-{7[1,4-Glc], 4[1,4-Glc]}) + 3 Phosphate => Phosphorylase-limit dextrin (glycogenin-1,6{4[1,4-Glc], 4[1,4-Glc]}) + 3 D-Glucose 1-phosphate | cytosol | - | - | -
Glycogen phosphorylase (amyls -> glc-D) | Glycogen, structure 3 (glycogenin-7[1,4-Glc]) + 7 Phosphate => Tyr-194 of apo-glycogenin protein (primer for glycogen synthesis) + 7 D-Glucose 1-phosphate | cytosol | - | - | -

Subsystem: Starch and sucrose metabolism